Automatically generated model for Zebrafish-Liver-wt - Zebrafish-Liver-wt (SimonLammmm/ad-pd-retinoid): Fatty Acid Metabolism
Organism: an organism or community that the file does not name
5 reactions.
The model file names no subsystems; reactions are grouped by the subsystem or pathway that their identifiers have in BiGG, VMH, KEGG or MetaCyc, so a group may be only a fragment of its pathway.

- proton + Malonyl-CoA → CO2 + Acetyl-CoA in the cytoplasm. malonyl-CoA carboxy-lyase (acetyl-CoA-forming) [cytosol] (EC 4.1.1.9), no gene assigned.
- H+ + Malonyl-CoA → CO2 + Acetyl-CoA in the mitochondrial matrix. malonyl-CoA carboxy-lyase (acetyl-CoA-forming) [mitochondria] (EC 4.1.1.9), no gene assigned.
- H2O + Diacylglycerol → Monoacylglycerol + R total in the extracellular space. 1,2-diacyl-sn-glycerol acylhydrolase [extracellular] (EC 3.1.1.3), no gene assigned.
- H2O [cytoplasm] + Lnlccoa c [membrane] → Coenzyme A [cytoplasm] + Linoleate [membrane]. Linoleoyl-CoA hydrolase [cytosol] (EC 3.1.2.2), no gene assigned.
- Phosphatidylcholine [extracellular space] + Chsterol c [extracellular space] → 1-Lysophosphatidylcholine [membrane] + cholesterol ester [extracellular space]. Phosphatidylcholine:sterol O-acyltransferase [plasma membrane] (EC 2.3.1.43), no gene assigned.